CoA synthesis in Escherichia coli O104 H4 str 11 04080
Subsystem of AGORA2 Escherichia coli O104 H4 str 11 04080, a genome-scale metabolic model of Escherichia coli O104 H4 str 11 04080, version 2.01. It holds 13 reactions and 11 genes.

1. ATP:Pantothenate 4-Phosphotransferase, EC 2.7.1.33
   ATP + pantetheine <-> ADP + H+ + Pantetheine 4-phosphate  (cytosol)
   Genes: 1240776.3.2072_7.peg
   MetaNetX MNXR5843

2. Phosphopantetheine Adenylyltransferase (Ec 2.7.7.3)
   ATP + H+ + Pantetheine 4-phosphate -> Dephospho-CoA + Diphosphate  (cytosol)
   Genes: 1240776.3.1404_15.peg
   MetaNetX MNXR4514

3. Dephospho Coenzyme A Kinase, EC 2.7.1.24
   ATP + Dephospho-CoA -> ADP + CoA + H+  (cytosol)
   Genes: 1240776.3.2701_12.peg
   Rhea 18248; KEGG R00130; MetaNetX MNXR97762

4. 2 dehydropantoate formaldehyde lyase 3 methyl 2 oxobutanoate forming
   2-Dehydropantoate <-> 3-methyl-2-oxobutanoate + formaldehyde  (cytosol)
   Genes: BAE59_RS10460
   MetaNetX MNXR7147

5. 3-methyl-2-oxobutanoate hydroxymethyltransferase, EC 2.1.2.11
   3-methyl-2-oxobutanoate + H2O + 5,10-Methylenetetrahydrofolate -> 2-Dehydropantoate + 5,6,7,8-Tetrahydrofolate  (cytosol)
   Genes: 1240776.3.2734.peg
   MetaNetX MNXR3626

6. 2-dehydropantoate 2-reductase, EC 1.1.1.169
   2-Dehydropantoate + H+ + NADPH -> NADP+ + (R)-Pantoate  (cytosol)
   Genes: 1240776.3.3058.peg

7. pantothenate synthase, EC 6.3.2.1
   beta-alanine + ATP + (R)-Pantoate -> AMP + H+ + (R)-Pantothenate + Diphosphate  (cytosol)
   Genes: 1240776.3.2733.peg
   MetaNetX MNXR4088

8. Pantothenate Kinase, EC 2.7.1.33
   ATP + (R)-Pantothenate -> D-4-Phosphopantothenate + ADP + H+  (cytosol)
   Genes: 1240776.3.2072_7.peg
   Rhea 16376; KEGG R03018; MetaNetX MNXR103050

9. Phosphopantothenate-Cysteine Ligase, EC 6.3.2.-, 6.3.2.5
   D-4-Phosphopantothenate + ATP + L-cysteine -> N-((R)-4-Phosphopantothenoyl)-L-cysteine + AMP + H+ + Diphosphate  (cytosol)
   Genes: BAE59_RS06820
   Rhea 25159; KEGG R04230; MetaNetX MNXR103120

10. Phosphopantothenoylcysteine Decarboxylase, EC 4.1.1.36
   N-((R)-4-Phosphopantothenoyl)-L-cysteine + H+ -> CO2 + Pantetheine 4-phosphate  (cytosol)
   Genes: 1240776.3.1409.peg
   Rhea 16796; KEGG R03269; MetaNetX MNXR103098

11. (R)-4-Phosphopantothenate:L-Cysteine Ligase Ec:6.3.2.5
   D-4-Phosphopantothenate + CTP + L-cysteine -> N-((R)-4-Phosphopantothenoyl)-L-cysteine + CMP + H+ + Diphosphate  (cytosol)
   Genes: 1240776.3.1409.peg
   MetaNetX MNXR4400

12. acyl-carrier protein synthase, EC 2.7.8.7
   apoprotein + CoA -> acyl carrier protein + H+ + adenosine 3,5-bismonophosphate(4-)  (cytosol)
   Genes: BAE59_RS26970
   MetaNetX MNXR81542

13. [acyl-carrier-protein] phosphodiesterase, EC 3.1.4.14
   acyl carrier protein + H2O -> apoprotein + H+ + Pantetheine 4-phosphate  (cytosol)
   Genes: BAE59_RS15030
   MetaNetX MNXR81549

Genes: BAE59_RS10460, BAE59_RS26970, BAE59_RS15030, 1240776.3.2701_12.peg, 1240776.3.3058.peg, 1240776.3.2734.peg, 1240776.3.2733.peg, 1240776.3.2072_7.peg, 1240776.3.1409.peg, BAE59_RS06820, 1240776.3.1404_15.peg